One subsystem of GFM_TBhypometabat2152_SEED_model (celawson87/reverseEcology), a genome-scale metabolic model of an organism or community that the file does not name: 3 reactions and 2 genes.
The model file names no subsystems; reactions are grouped by the subsystem or pathway that their identifiers have in BiGG, VMH, KEGG or MetaCyc, so a group may be only a fragment of its pathway.

reaction | equation | compartment | EC | gene rule | PMID
Undecaprenyl-diphospho-N-acetylmuramoyl-(N-acetylglucosamine)- | ATP + NH3 + Undecaprenyl-diphospho-N-acetylmuramoyl-(N-acetylglucosamine)-L-alanyl-gamma-D-glutamyl-L-lysyl-D-alanyl-D-alanine => H+ + Phosphate + Undecaprenyl-diphospho-N-acetylmuramoyl-(N-acetylglucosamine)-L-alanyl-D-isoglutaminyl-L-lysyl-D-alanyl-D-alanine + ADP | cytosol_0 | 6.3.1.2 | kb|g.234891.CDS.344 | -
UDPMurAc(oyl-L-Ala-D-gamma-Glu-L-Lys-D-Ala-D-Ala):undecaprenyl- | UDP-N-acetylmuramoyl-L-alanyl-D-glutamyl-6-carboxy-L-lysyl-D-alanyl- D-alanine + Undecaprenylphosphate <=> Undecaprenyl-diphospho-N-acetylmuramoyl-L-alanyl-D-glutamyl-meso-2-6-diaminopimeloyl-D-alanyl-D-alanine + UMP | cytosol_0 | 2.7.8.13 | kb|g.234891.CDS.427 | -
UDPMurAc(oyl-L-Ala-D-gamma-Glu-L-Lys-D-Ala-D-Ala):undecaprenyl- | UDPMurAc(oyl-L-Ala-D-gamma-Glu-L-Lys-D-Ala-D-Ala) + Undecaprenylphosphate <=> UMP + MurAc(oyl-L-Ala-D-gamma-Glu-L-Lys-D-Ala-D-Ala)-diphospho- undecaprenol | cytosol_0 | 2.7.8.13 | kb|g.234891.CDS.427 | -

Subsystem: Peptidoglycan biosynthesis